L-proline degradation I in Nostoc punctiforme
Subsystem of Nostoc-punctiforme (paromita98/RECONSTRUCTION-OF-GENOME-SCALE-METABOLIC-MODEL), a genome-scale metabolic model of Nostoc punctiforme. It holds 8 reactions and 2 genes.

reaction | equation | compartment | EC | gene rule | PMID
L-Glutamate 5-semialdehyde:NAD+ oxidoreductase | H2O + NAD + L-Glutamate5-semialdehyde → 2 H+ + NADH + L-Glutamate | cytosol | 1.2.1.88, 1.5.1.12 | NC_010628_1_1438451_1439875 or NC_010628_1_6551287_6552795 | -
L-glutamate 5-semialdehyde dehydratase (spontaneous) | L-Glutamate5-semialdehyde → H2O + H+ + 1-Pyrroline-5-carboxylate | cytosol | - | - | -
(S)-1-pyrroline-5-carboxylate:NAD+ oxidoreductase | 2 H2O + NAD + 1-Pyrroline-5-carboxylate → H+ + NADH + L-Glutamate | cytosol | 1.2.1.88, 1.5.1.12 | NC_010628_1_1438451_1439875 or NC_010628_1_6551287_6552795 | -
(S)-1-pyrroline-5-carboxylate:NADP+ oxidoreductase | 2 H2O + NADP + 1-Pyrroline-5-carboxylate → H+ + L-Glutamate + NADPH | cytosol | 1.2.1.88, 1.5.1.12 | NC_010628_1_1438451_1439875 or NC_010628_1_6551287_6552795 | -
L-1-Pyrroline-3-hydroxy-5-carboxylate:NAD+ oxidoreductase | 2 H2O + NAD + 3-Hydroxy-L-1-pyrroline-5-carboxylate ⇌ H+ + NADH + 4-Hydroxy-L-glutamate | cytosol | 1.2.1.88, 1.5.1.12 | NC_010628_1_1438451_1439875 or NC_010628_1_6551287_6552795 | -
L-1-Pyrroline-3-hydroxy-5-carboxylate:NADP+ oxidoreductase | 2 H2O + NADP + 3-Hydroxy-L-1-pyrroline-5-carboxylate ⇌ H+ + NADPH + 4-Hydroxy-L-glutamate | cytosol | 1.2.1.88, 1.5.1.12 | NC_010628_1_1438451_1439875 or NC_010628_1_6551287_6552795 | -
L-erythro-4-Hydroxyglutamate:NAD+ oxidoreductase | 2 H+ + NADH + 4-Hydroxy-L-glutamate ⇌ H2O + NAD + L-4-Hydroxyglutamatesemialdehyde | cytosol | 1.2.1.88, 1.5.1.12 | NC_010628_1_1438451_1439875 or NC_010628_1_6551287_6552795 | -
proline oxidase | L-Proline + Ubiquinone-8 → H+ + 1-Pyrroline-5-carboxylate + Ubiquinol-8 | cytosol | 1.5.1.2 | - | -